AGORA 1.03 Bacteroides cellulosilyticus DSM 14838: CoA synthesis
Organism: Bacteroides cellulosilyticus DSM 14838
10 reactions and 9 genes.

reaction | equation | compartment | EC | gene rule | PMID
ACPS1: acyl-carrier protein synthase | apoprotein + CoA → acyl carrier protein + H+ + adenosine 3,5-bismonophosphate(4-) | cytosol | 2.7.8.7 | - | -
MOHMT: 3-methyl-2-oxobutanoate hydroxymethyltransferase | 3-methyl-2-oxobutanoate + H2O + 5,10-Methylenetetrahydrofolate → 2-Dehydropantoate + 5,6,7,8-Tetrahydrofolate | cytosol | 2.1.2.11 | 537012.5.peg.4114 | -
DPRr: 2 dehydropantoate 2 reductase | 2-Dehydropantoate + H+ + NADPH ⇌ NADP+ + (R)-Pantoate | cytosol | - | 537012.5.peg.1540 or 537012.5.peg.819 | -
PANTS: pantothenate synthase | beta-alanine + ATP + (R)-Pantoate → AMP + H+ + (R)-Pantothenate + Diphosphate | cytosol | 6.3.2.1 | 537012.5.peg.3015 | -
PNTK: Pantothenate Kinase | ATP + (R)-Pantothenate → D-4-Phosphopantothenate + ADP + H+ | cytosol | 2.7.1.33 | 537012.5.peg.3202 or 537012.5.peg.3239 | -
PPNCL3: Phosphopantothenate-Cysteine Ligase | D-4-Phosphopantothenate + ATP + L-cysteine → N-((R)-4-Phosphopantothenoyl)-L-cysteine + AMP + H+ + Diphosphate | cytosol | 6.3.2, 6.3.2.5 | 537012.5.peg.520 | -
PPCDC: Phosphopantothenoylcysteine Decarboxylase | N-((R)-4-Phosphopantothenoyl)-L-cysteine + H+ → CO2 + Pantetheine 4-phosphate | cytosol | 4.1.1.36 | 537012.5.peg.520 | -
PTPAT: Phosphopantetheine Adenylyltransferase (Ec 2.7.7.3) | ATP + H+ + Pantetheine 4-phosphate → Dephospho-CoA + Diphosphate | cytosol | - | 537012.5.peg.1931 | -
DPCOAK: Dephospho Coenzyme A Kinase | ATP + Dephospho-CoA → ADP + CoA + H+ | cytosol | 2.7.1.24 | 537012.5.peg.3446 | -
r0671: (R)-4-Phosphopantothenate:L-Cysteine Ligase Ec:6.3.2.5 | D-4-Phosphopantothenate + CTP + L-cysteine → N-((R)-4-Phosphopantothenoyl)-L-cysteine + CMP + H+ + Diphosphate | cytosol | - | 537012.5.peg.520 | -

Genes: 537012.5.peg.3446, 537012.5.peg.1540, 537012.5.peg.819, 537012.5.peg.4114, 537012.5.peg.3015, 537012.5.peg.3202, 537012.5.peg.3239, 537012.5.peg.520, 537012.5.peg.1931